filtered-Reactions.tbl (DriesClose/Validation-PaRMMoSaHN): ISOBILE-BIOSYN
Organism: an organism or community that the file does not name
8 reactions and 3 genes.

- NAD + Lithocholate ⇌ H+ + NADH + 3-Oxo-5beta-cholanate in the cytosol. 3alpha-Hydroxy-5beta-cholanate:NAD+ oxidoreductase (EC 1.1.1.52), encoded by KDHFCO_08510.
- NADP + Lithocholate ⇌ H+ + NADPH + 3-Oxo-5beta-cholanate in the cytosol. lithocholate dehydrogenase (EC 1.1.1.392), encoded by KDHFCO_09250.
- NAD + Isolithocholate ⇌ H+ + NADH + 3-Oxo-5beta-cholanate in the cytosol. 3beta-hydroxycholanate 3-dehydrogenase (NAD+) forming isoLCA (EC 1.1.1.357), encoded by KDHFCO_09150.
- NADP + Isolithocholate ⇌ H+ + NADPH + 3-Oxo-5beta-cholanate in the cytosol. 3beta-hydroxycholanate 3-dehydrogenase (NADP+) forming isoLCA (EC 1.1.1.357), encoded by KDHFCO_09150.
- NAD + 3beta,12alpha-dihydroxy-5beta-cholan-24-oate ⇌ H+ + NADH + (5beta,12alpha)-12-hydroxy-3-oxocholan-24-oate in the cytosol. 3beta-hydroxycholanate 3-dehydrogenase (NAD+) forming isoDCA (EC 1.1.1.357), encoded by KDHFCO_09150.
- NADP + Deoxycholate ⇌ H+ + NADPH + (5beta,12alpha)-12-hydroxy-3-oxocholan-24-oate in the cytosol. 3alpha-hydroxycholanate dehydrogenase (NADP+) utilizing DCA (EC 1.1.1.392), encoded by KDHFCO_09250.
- NAD + Deoxycholate ⇌ H+ + NADH + (5beta,12alpha)-12-hydroxy-3-oxocholan-24-oate in the cytosol. 3alpha-hydroxycholanate dehydrogenase (NAD+) utilizing DCA, encoded by KDHFCO_08510.
- NADP + 3beta,12alpha-dihydroxy-5beta-cholan-24-oate ⇌ H+ + NADPH + (5beta,12alpha)-12-hydroxy-3-oxocholan-24-oate in the cytosol. 3beta-hydroxycholanate 3-dehydrogenase (NADP+) forming isoDCA (EC 1.1.1.357), encoded by KDHFCO_09150.

Genes: KDHFCO_08510, KDHFCO_09250, KDHFCO_09150